One subsystem of iAC560modified (desmondlun/MOST), a genome-scale metabolic model of Leishmania major strain Friedlin: 4 reactions and 3 genes.

reaction | equation | compartment | EC | gene rule | PMID
3-Dimethylubiquinonol 3-methyltransferase | 2 Octaprenyl 3 methyl 5 hydroxy 6 methoxy 1 4 benzoquinol + S Adenosyl L methionine → S Adenosyl L homocysteine + H + Ubiquinol 8 | cytosol | 2.1.1.64 | LmjF35.4250 | -
2-Hexaprenyl-3-methyl synthesis | 2 Hexaprenyl 6 methoxy 1 4 benzoquinone + S Adenosyl L methionine → 2 Hexaprenyl 3 methyl 6 methoxy 1 4 benzoquinone + S Adenosyl L homocysteine + H | cytosol | - | LmjF36.5360 | -
2-Hexaprenyl-3-methyl-5-hydroxy synthesis, mitochondrial | 2 Hexaprenyl 3 methyl 6 methoxy 1 4 benzoquinone + H + Nicotinamide adenine dinucleotide phosphate reduced + O2 → 2 Hexaprenyl 3 methyl 5 hydroxy 6 methoxy 1 4 benzoquinone + H2O + Nicotinamide adenine dinucleotide phosphate | mitochondria | - | LmjF29.2350 | -
R04988 | 2 Octaprenyl 6 hydroxyphenol + S Adenosyl L methionine → 2 Octaprenyl 6 methoxyphenol + S Adenosyl L homocysteine + H | cytosol | 2.1.1.64 | LmjF35.4250 | -

Subsystem: *Ubiquinone Biosynthesis